AGORA2 Weissella koreensis KACC 15510: Terpenoid backbone biosynthesis
Organism: Weissella koreensis KACC 15510
4 reactions and 1 gene.

1. 4-(cytidine 5-diphospho)-2-C-methyl-D-erythritol kinase (CDPMEK), EC 2.7.1.148
   4-(cytidine 5-diphospho)-2-C-methyl-D-erythritol + ATP => 2-phospho-4-(cytidine 5-diphospho)-2-C-methyl-D-erythritol + ADP + H+  (cytosol)
   Genes: ispE

2. Hexaprenyl-pyrophosphate-synthase (IPFPHS), EC 2.5.1.83
   Farnesyl diphosphate + 3 Isopentenyl diphosphate => all-trans-Hexaprenyl diphosphate + 3 Diphosphate  (cytosol)

3. trans-hexaprenyltranstransferase (HEXTT), EC 2.5.1.30
   all-trans-Hexaprenyl diphosphate + Isopentenyl diphosphate => all-trans-Heptaprenyl diphosphate + Diphosphate  (cytosol)

4. all-trans-Heptaprenyltransferase (HETT), EC 2.5.1.90
   all-trans-Heptaprenyl diphosphate + Isopentenyl diphosphate => all-trans-Octaprenyl diphosphate + Diphosphate  (cytosol)